A KEGG organism pathway
Organism: Pseudoalteromonas translucida TAC125 (Prokaryotes > Bacteria > other Gammaproteobacteria > Pseudoalteromonas)
The steps and any description are KEGG's general ones. This genome's genes are matched to them by orthology.

Reactions
2-Hydroxy-2,4-pentadienoate => 4-Hydroxy-2-oxopentanoate. 2-Hydroxy-2,4-pentadienoate + H2O <=> 4-Hydroxy-2-oxopentanoate (R02601, EC 4.2.1.80). Catalysed by 2-oxopent-4-enoate/cis-2-oxohex-4-enoate hydratase: xylJ (PSHAa2141).
4-Hydroxy-2-oxopentanoate => Pyruvate + Acetaldehyde. Acetaldehyde + Pyruvate <=> 4-Hydroxy-2-oxopentanoate (R00750, EC 4.1.3.39). Catalysed by 4-hydroxy-2-oxovalerate/4-hydroxy-2-oxohexanoate aldolase: mhpE (PSHAa2143).
Acetaldehyde <=> Acetyl-CoA. Acetaldehyde + CoA + NAD+ <=> Acetyl-CoA + NADH + H+ (R00228, EC 1.2.1.10). Catalysed by acetaldehyde/propanal dehydrogenase: mhpF (PSHAa2142).
4-Methylcatechol => 2-Hydroxy-5-methyl-cis,cis-muconic semialdehyde. 4-Methylcatechol + Oxygen <=> 2-Hydroxy-5-methyl-cis,cis-muconic semialdehyde (R05295, EC 1.13.11.2). Catalysed by catechol 2,3-dioxygenase: PSHAa1149.
2-Hydroxy-cis-hex-2,4-dienoate => 4-Hydroxy-2-oxohexanoic acid. 2-Hydroxy-cis-hex-2,4-dienoate + H2O <=> 4-Hydroxy-2-oxohexanoic acid (R05864, EC 4.2.1.132). Catalysed by 2-oxopent-4-enoate/cis-2-oxohex-4-enoate hydratase: xylJ.
4-Hydroxy-2-oxohexanoic acid => Pyruvate + Propanal. Propanal + Pyruvate <=> 4-Hydroxy-2-oxohexanoic acid (R05298, EC 4.1.3.43). Catalysed by 4-hydroxy-2-oxovalerate/4-hydroxy-2-oxohexanoate aldolase: mhpE.
Propanal <=> Propanoyl-CoA. Propanal + NAD+ + CoA <=> Propanoyl-CoA + NADH + H+ (R09097, EC 1.2.1.87). Catalysed by acetaldehyde/propanal dehydrogenase: mhpF.
2,3-Dihydroxytoluene => 2-Hydroxy-6-keto-2,4-heptadienoate. 2,3-Dihydroxytoluene + Oxygen <=> 2-Hydroxy-6-keto-2,4-heptadienoate (R04089, EC 1.13.11.2). Catalysed by catechol 2,3-dioxygenase: PSHAa1149.

Name of this pathway: Xylene degradation - Pseudoalteromonas translucida TAC125
KEGG pathway pha00622
Class: Metabolism > Xenobiotics biodegradation and metabolism
